KBase model GCF_000154785.2: Exchange and demand reactions
Organism: Roseobacter litoralis Och 149
83 reactions.

Boundary reactions, extracellular space, leaves the system: CO2; Gly-Gln; L-Alanine; Succinate; Fumarate; Gly-Tyr; L-Lysine; Gly-Phe; Glycine; Amylotriose; Glycerol-3-phosphate; ala-L-asp-L; Gly-Cys; Thyminose; ala-L-glu-L; BET; D-Alanine; L-Aspartate; Gly-Leu; Thiamin; Salicin; Sorbitol; Dulcose; L-Isoleucine; D-Mannose; Hg2+; gly-glu-L; D-Mannitol; Sucrose; met-L-ala-L; Maltose; Ala-His; Ursin; Gly-Met; Taurine; Choline; L-Leucine; Cys-Gly; Spermidine; Maltohexaose; ala-L-Thr-L; 4-Hydroxy-benzylalcohol; L-Glutamine; D-Ribose; Ala-Gln; Cd2+; L-Valine; gly-pro-L; L-alanylglycine; Ala-Leu; BIOT; gly-asn-L; L-Glutamate; GLUM; L-Histidine; Putrescine; Pb; N-Acetyl-D-glucosamine; L-Arabinose; gly-asp-L; L-Proline; TRHL; D-Fructose.

Boundary reactions, extracellular space, both ways: Mn2+; Co2+; Zn2+; Mg; Cl-; fe3; D-Glucose; NH3; Na+; Phosphate; Ca2+; K+; O2; H+; H2O; Cu2+; Sulfate.

Boundary reactions, cytosol, leaves the system: glycogen(n-1); S-Adenosyl-4-methylthio-2-oxobutanoate; Biomass.